# Alanine, aspartate and glutamate metabolism - Chlamydia trachomatis D/UW-3/CX
KEGG pathway ctr00250
Organism: Chlamydia trachomatis D/UW-3/CX (Prokaryotes > Bacteria > Chlamydiota > Chlamydia)
The steps and any description are KEGG's general ones. This genome's genes are matched to them by orthology.
Class: Metabolism > Amino acid metabolism

## Reactions
* L-Glutamine => D-Glucosamine 6-phosphate. L-Glutamine + D-Fructose 6-phosphate <=> L-Glutamate + D-Glucosamine 6-phosphate (R00768, EC 2.6.1.16). Catalysed by glutamine---fructose-6-phosphate transaminase (isomerizing): glmS (CT_816).
* L-Aspartate <=> Oxaloacetate. L-Aspartate + 2-Oxoglutarate <=> Oxaloacetate + L-Glutamate (R00355, EC 2.6.1.1). Catalysed by aspartate aminotransferase: tyrB (CT_637).
